# Cardiolipin Biosynthesis CL(i-12:0/i-16:0/a-17:0/i-15:0) (SMP0052418, PW053326)

Organism: Homo sapiens
Category: Disease

## Description
Cardiolipin (CL) is an important component of the inner mitochondrial membrane where it constitutes about 20% of the total lipid composition. It is essential for the optimal function of numerous enzymes that are involved in mitochondrial energy metabolism. (Wikipedia) Cardiolipin biosynthesis occurs mainly in the mitochondria, but there also exists an alternative synthesis route for CDP-diacylglycerol that takes place in the endoplasmic reticulum. This second route may supplement this pathway. All membrane-localized enzymes are coloured dark green in the image. First, dihydroxyacetone phosphate (or glycerone phosphate) from glycolysis is used by the cytosolic enzyme glycerol-3-phosphate dehydrogenase [NAD(+)] to synthesize sn-glycerol 3-phosphate. Second, the mitochondrial outer membrane enzyme glycerol-3-phosphate acyltransferase esterifies an acyl-group to the sn-1 position of sn-glycerol 3-phosphate to form 1-acyl-sn-glycerol 3-phosphate (lysophosphatidic acid or LPA). Third, the enzyme 1-acyl-sn-glycerol-3-phosphate acyltransferase converts LPA into phosphatidic acid (PA or 1,2-diacyl-sn-glycerol 3-phosphate) by esterifying an acyl-group to the sn-2 position of the glycerol backbone. PA is then transferred to the inner mitochondrial membrane to continue cardiolipin synthesis. Fourth, magnesium-dependent phosphatidate cytidylyltransferase catalyzes the conversion of PA into CDP-diacylglycerol. Fifth, CDP-diacylglycerol--glycerol-3-phosphate 3-phosphatidyltransferase synthesizes phosphatidylglycerophosphate (PGP). Sixth, phosphatidylglycerophosphatase and protein-tyrosine phosphatase dephosphorylates PGP to form phosphatidylglycerol (PG). Last, cardiolipin synthase catalyzes the synthesis of cardiolipin by transferring a phosphatidyl group from a second CDP-diacylglycerol to PG. It requires a divalent metal cation cofactor. Newly synthesized cardiolipins undergo remodeling, a process carried out by the enzyme tafazzin. A mutated tafazzin gene disrupts this post-synthetic remodeling and causes Barth syndrome (BTHS), an X-linked human disease (PMID: 16973164). BTHS patients seem to lack acyl specificity and consequently, many potential cardiolipin species can exist (PMID: 16226238).

## Reactions and transport
1. NADH + Dihydroxyacetone phosphate + Hydrogen Ion => NAD + Glycerol 3-phosphate; catalyst: Glycerol-3-phosphate dehydrogenase [NAD(+)], cytoplasmic (GPD1)
2. Isododecanoyl-CoA + Glycerol 3-phosphate => Coenzyme A + LPA(i-12:0/0:0); catalyst: Glycerol-3-phosphate acyltransferase 1, mitochondrial (GPAM)
3. LPA(i-12:0/0:0) + Isohexadecanoyl-CoA => Coenzyme A + PA(i-12:0/i-16:0); catalyst: 1-acyl-sn-glycerol-3-phosphate acyltransferase epsilon (AGPAT5)
4. Cytidine triphosphate + PA(i-12:0/i-16:0) => CDP-DG(i-12:0/i-16:0) + Pyrophosphate; catalyst: Phosphatidate cytidylyltransferase 2 (CDS2); EC 2.7.7.41
5. CDP-DG(i-12:0/i-16:0) + Glycerol 3-phosphate => Cytidine monophosphate + PGP(i-12:0/i-16:0); catalyst: CDP-diacylglycerol--glycerol-3-phosphate 3-phosphatidyltransferase, mitochondrial (PGS1); EC 2.7.8.5
6. Water + PGP(i-12:0/i-16:0) => PG(i-12:0/i-16:0) + Phosphate; catalyst: Phosphatidylglycerophosphatase and protein-tyrosine phosphatase 1 (PTPMT1)
7. CDP-DG(a-17:0/i-15:0) + PG(i-12:0/i-16:0) => Cytidine monophosphate + CL(i-12:0/i-16:0/a-17:0/i-15:0); catalyst: Cardiolipin synthase (CRLS1)

## Linked pathways
Glycolysis via Dihydroxyacetone phosphate

## Proteins
Phosphatidate cytidylyltransferase 2 (CDS2, O95674); Cardiolipin synthase (CRLS1, Q9UJA2); CDP-diacylglycerol--glycerol-3-phosphate 3-phosphatidyltransferase, mitochondrial (PGS1, Q32NB8); Glycerol-3-phosphate acyltransferase 1, mitochondrial (GPAM, Q9HCL2); Glycerol-3-phosphate dehydrogenase [NAD(+)], cytoplasmic (GPD1, P21695); Phosphatidylglycerophosphatase and protein-tyrosine phosphatase 1 (PTPMT1, Q8WUK0); 1-acyl-sn-glycerol-3-phosphate acyltransferase epsilon (AGPAT5, Q9NUQ2)

## Metabolites
CDP-DG(a-17:0/i-15:0); CDP-DG(i-12:0/i-16:0); CL(i-12:0/i-16:0/a-17:0/i-15:0); Coenzyme A; Cytidine monophosphate; Cytidine triphosphate; Dihydroxyacetone phosphate; Glycerol 3-phosphate; Hydrogen Ion; Isododecanoyl-CoA; Isohexadecanoyl-CoA; LPA(i-12:0/0:0); NAD; NADH; PA(i-12:0/i-16:0); PG(i-12:0/i-16:0); PGP(i-12:0/i-16:0); Phosphate; Pyrophosphate; Water

## References
PMID 16678169, PMID 21173190, PMID 22409430, PMID 18238778, PMID 16460752, PMID 24549054, PMID 7772607, PMID 14702039, PMID 17974005